Fatty Acid Degradation in an organism or community that the file does not name
Subsystem of SRR9205705.asm1 (Gibbons-Lab/2021_microbiome_course_data), a genome-scale metabolic model of an organism or community that the file does not name. It holds 5 reactions and 6 genes.
The model file names no subsystems; reactions are grouped by the subsystem or pathway that their identifiers have in BiGG, VMH, KEGG or MetaCyc, so a group may be only a fragment of its pathway.

reaction | equation | compartment | EC | gene rule | PMID
Acyl-CoA dehydrogenase (butanoyl-CoA) | Crotonoyl-CoA + H+ + NADH → Butanoyl-CoA + NAD+ | cytosol | 1.3.1.44, 1.3.1.9, 1.3.99.2 | k141_75_115 | -
Acyl-CoA dehydrogenase (hexanoyl-CoA) | H+ + Trans-Hex-2-enoyl-CoA + NADH ⇌ Hexanoyl-CoA (n-C6:0CoA) + NAD+ | cytosol | 1.3.1.44 | k141_75_115 | -
Acyl-CoA dehydrogenase (octanoyl-CoA) | NAD+ + Octanoyl-CoA (n-C8:0CoA) ⇌ H+ + NADH + Trans-Oct-2-enoyl-CoA | cytosol | 1.3.99.3 | k141_75_115 | -
Fatty acid  CoA ligase  tetradecanoate | ATP + CoA + Tetradecanoate (n-C14:0) → AMP + Diphosphate + Tetradecanoyl-CoA (n-C14:0CoA) | cytosol | - | k141_2_93 or k141_38_31 or k141_59_73 or k141_62_41 or k141_8_32 | -
Acyl-CoA dehydrogenase (tetradecanoyl-CoA) | NAD+ + Tetradecanoyl-CoA (n-C14:0CoA) ⇌ H+ + NADH + Trans-Tetradec-2-enoyl-CoA | cytosol | 1.3.99.3 | k141_75_115 | -